Lactobacillus aviarius strain UMNLAv2 (Tjmoutinho/Lactobacillus): Glycine, serine and threonine metabolism
Organism: Ligilactobacillus aviarius
3 reactions and 2 genes.
The model file names no subsystems; reactions are grouped by the subsystem or pathway that their identifiers have in BiGG, VMH, KEGG or MetaCyc, so a group may be only a fragment of its pathway.

1. S-aminomethyldihydrolipoylprotein:(6S)-tetrahydrofolate aminomethyltransferase (ammonia-forming) (rxn06600_c), EC 2.1.2.10
   Tetrahydrofolate + S-Aminomethyldihydrolipoylprotein → NH3 + 5-10-Methylenetetrahydrofolate + Dihydrolipolprotein  (cytosol)
   Genes: 1606__SBML_DOT4SBML_DOT__peg_._372

2. D-serine ammonia-lyase (rxn00166_c), EC 4.3.1.18
   D-Serine → NH3 + Pyruvate  (cytosol)
   Genes: 1606__SBML_DOT4SBML_DOT__peg_._774

3. L-threonine acetaldehyde-lyase (glycine-forming) (rxn00541_c), EC 4.1.2.5
   Glycine + Acetaldehyde → L-Threonine  (cytosol)

Genes: 1606__SBML_DOT4SBML_DOT__peg_._372, 1606__SBML_DOT4SBML_DOT__peg_._774